AGORA2 Cutibacterium acnes HL053PA1: Thiamine metabolism
Organism: Cutibacterium acnes HL053PA1
14 reactions and 23 genes.

1. 4-amino-5-hydroxymethyl-2-methylpyrimidine synthetase
   5-amino-1-(5-phospho-D-ribosyl)imidazole + Water -> 4-Amino-5-hydroxymethyl-2-methylpyrimidine + glycolaldehyde + 0.5 O2 + hydrogenphosphate  (cytosol)

2. hydroxymethylpyrimidine kinase (ATP), EC 2.7.1.49
   4-Amino-5-hydroxymethyl-2-methylpyrimidine + ATP -> 4-Amino-2-methyl-5-phosphomethylpyrimidine + ADP + proton  (cytosol)
   Genes: HMPREF9564_RS0111545

3. phosphomethylpyrimidine kinase, EC 2.7.4.7
   4-Amino-2-methyl-5-phosphomethylpyrimidine + ATP -> 2-Methyl-4-amino-5-hydroxymethylpyrimidine diphosphate + ADP  (cytosol)
   Genes: 765066.3.1308_18.peg or 765066.3.266_18.peg

4. thiamine-phosphate diphosphorylase, EC 2.5.1.3
   2-Methyl-4-amino-5-hydroxymethylpyrimidine diphosphate + 4-Methyl-5-(2-phosphoethyl)-thiazole + proton -> Diphosphate + Thiamin monophosphate  (cytosol)
   Genes: HMPREF9564_RS03190 or HMPREF9564_RS10295

5. Thiamin Phosphatase, EC 3.1.3.1, 3.1.3.100, 3.1.3.2
   Water + Thiamin monophosphate -> hydrogenphosphate + Thiamin  (cytosol)
   Genes: WP_032496928.1

6. thiamine kinase, EC 2.7.1.89
   ATP + Thiamin -> ADP + proton + Thiamin monophosphate  (cytosol)
   Genes: WP_002520052.1

7. thiamine-phosphate kinase, EC 2.7.4.16
   ATP + Thiamin monophosphate -> ADP + Thiamine diphosphate  (cytosol)
   Genes: HMPREF9564_RS00275 or WP_002515338.1

8. Thiamine-phosphate diphosphorylase
   2-Methyl-4-amino-5-hydroxymethylpyrimidine diphosphate + 4-Methyl-5-[2-(phosphonooxy)ethyl]-1,3-thiazole-2-carboxylate + 2 proton <-> Carbon dioxide + Diphosphate + Thiamin monophosphate  (cytosol)
   Genes: 765066.3.1799_5.peg or 765066.3.268_5.peg

9. thiaminase, EC 3.5.99.2
   Water + Thiamin -> 4-Amino-5-hydroxymethyl-2-methylpyrimidine + 4-Methyl-5-(2-hydroxyethyl)-thiazole + proton  (cytosol)
   Genes: HMPREF9564_RS08370 or WP_002520064.1

10. hydroxyethylthiazole kinase, EC 2.7.1.50
   4-Methyl-5-(2-hydroxyethyl)-thiazole + ATP -> 4-Methyl-5-(2-phosphoethyl)-thiazole + ADP + proton  (cytosol)
   Genes: HMPREF9564_RS03195 or WP_002547843.1

11. Glycine oxidase, EC 1.4.3.19
   Glycine + O2 -> Hydrogen peroxide + Iminoglycine  (cytosol)
   Genes: 765066.3.618.peg

12. Thiazole synthase
   1-deoxy-D-xylulose 5-phosphate + Iminoglycine + Thiocarboxy-[ThiS protein] <-> 2-[(2R,5Z)-2-Carboxy-4-methylthiazol-5(2H)-ylidene]ethyl phosphate + 2 Water + proton + [ThiS protein]  (cytosol)
   Genes: 765066.3.620.peg

13. Glycine oxidase, EC 1.4.3.19, 1.4.3.3
   Glycine + Water + O2 -> glyoxylate + Hydrogen peroxide + Ammonium  (cytosol)
   Genes: HMPREF9564_RS08605 or WP_015588646.1

14. thiazole phosphate synthesis
   ATP + L-cysteine + 1-deoxy-D-xylulose 5-phosphate + L-tyrosine -> 4-Hydroxy-benzyl alcohol + 4-Methyl-5-(2-phosphoethyl)-thiazole + L-alanine + AMP + Carbon dioxide + Water + proton + Diphosphate  (cytosol)
   Genes: HMPREF9564_RS08595 and unknown gene and HMPREF9564_RS08590 and unknown genes and (WP_002516976.1 or HMPREF9564_RS02045)

Genes: 765066.3.620.peg, 765066.3.618.peg, HMPREF9564_RS08605, WP_015588646.1, HMPREF9564_RS03195, WP_002547843.1, HMPREF9564_RS0111545, 765066.3.1308_18.peg, 765066.3.266_18.peg, WP_032496928.1, HMPREF9564_RS08595, HMPREF9564_RS08590, WP_002516976.1, HMPREF9564_RS02045, WP_002520052.1, HMPREF9564_RS08370, WP_002520064.1, HMPREF9564_RS00275, WP_002515338.1, HMPREF9564_RS03190, HMPREF9564_RS10295, 765066.3.1799_5.peg, 765066.3.268_5.peg